One subsystem of 1319815.3 (emmamglass/ProbioticsAndWomensHealth), a genome-scale metabolic model of Cetobacterium somerae ATCC BAA-474: 4 reactions and 4 genes.
The model file names no subsystems; reactions are grouped by the subsystem or pathway that their identifiers have in BiGG, VMH, KEGG or MetaCyc, so a group may be only a fragment of its pathway.
Gene identifiers with a prefix, such as ful:C4N20_11335, appear to be sequence matches in KEGG and can belong to other species.

1. L-Tyrosine Phenol-Lyase (Deaminating; Pyruvate-Forming), EC 4.1.99.2
   H2O + L-Tyrosine → Phenol + NH3 + Pyruvate  (cytosol)
   Genes: ful:C4N20_11335

2. 3,4-Dihydroxyphenylglycolaldehyde Reductase, EC 1.1.1.1
   3,4-Dihydroxymandelaldehyde + NADH + H+ ⇌ 3,4-Dihydroxyphenylethyleneglycol + NAD  (cytosol)
   Genes: ipo:Ilyop_1230 or cazo:G3A45_08695

3. 3-Hydroxyphenylacetate,NADH:oxygen oxidoreductase (3-hydroxylating), EC 1.14.13.3, 1.14.14.9
   3-Hydroxyphenylacetate + NADH + O2 + H+ → Homoprotocatechuate + H2O + NAD  (cytosol)
   Genes: psil:PMA3_18105

4. 4-hydroxyphenylacetate,NADH:oxygen oxidoreductase (3-hydroxylating), EC 1.14.13.3, 1.14.14.9
   4-Hydroxyphenylacetate + NADH + O2 + H+ → Homoprotocatechuate + H2O + NAD  (cytosol)
   Genes: psil:PMA3_18105

Subsystem: Tyrosine metabolism